model_updatedBiggDatabase (BioSystemsUM/bit-analysis): Reactions with no subsystem (part 6 of 6)
Organism: an organism or community that the file does not name
767 reactions and 348 genes.

- trnaasn c TRNA Asn C10H17O10PR2 + asn L c L-Asparagine + atp c ATP C10H12N5O13P3 → amp c AMP C10H12N5O7P + asntrna c L-Asparaginyl-tRNA(Asn) + ppi c Diphosphate in the cytosol. asn L c+atp c+trnaasn c→amp c+asntrna c+ppi c (EC 6.1.1.22), encoded by WP_012382731 or WP_011098220.
- prlp c 5-[(5-phospho-1-deoxyribulos-1-ylamino)methylideneamino]-1-(5-phosphoribosyl)imidazole-4-carboxamide + gln L c L-Glutamine → aicar c 5-Amino-1-(5-Phospho-D-ribosyl)imidazole-4-carboxamide + h c H+ + glu L c L-Glutamate + eig3p c D-erythro-1-(Imidazol-4-yl)glycerol 3-phosphate in the cytosol. gln L c+prlp c→aicar c+eig3p c+glu L c+h c, encoded by WP_004089217 or WP_014607601 or (WP_004089217 and WP_014607601 and WP_011098001) or WP_011098001.
- atp c ATP C10H12N5O13P3 + h2o c H2O H2O + xmp c Xanthosine 5'-phosphate + gln L c L-Glutamine → amp c AMP C10H12N5O7P + 2 h c H+ + gmp c GMP C10H12N5O8P + glu L c L-Glutamate + ppi c Diphosphate in the cytosol. atp c+gln L c+h2o c+xmp c→amp c+glu L c+gmp c+2.0h c+ppi c (EC 6.3.5.2), encoded by WP_011097918.
- gmp c GMP C10H12N5O8P + h2o c H2O H2O → pi c Phosphate + gsn c Guanosine in the cytosol. gmp c+h2o c→gsn c+pi c (EC 3.1.3.5), encoded by WP_118853430.
- h2o c H2O H2O + gsn c Guanosine → gua c Guanine + rib D c D-Ribose in the cytosol. gsn c+h2o c→gua c+rib D c (EC 3.2.2.1, 3.2.2.8), no gene assigned.
- gmp c GMP C10H12N5O8P + atp c ATP C10H12N5O13P3 ⇌ adp c ADP C10H12N5O10P2 + gdp c GDP C10H12N5O11P2 in the cytosol. atp c+gmp c⇌adp c+gdp c (EC 2.7.4.8), encoded by WP_004089638.
- air c 5-amino-1-(5-phospho-D-ribosyl)imidazole → 4ahmmp c 4-Amino-5-hydroxymethyl-2-methylpyrimidine in the cytosol. air c→4ahmmp c, encoded by WP_126715040.
- 4ahmmp c 4-Amino-5-hydroxymethyl-2-methylpyrimidine + atp c ATP C10H12N5O13P3 → adp c ADP C10H12N5O10P2 + h c H+ + 4ampm c 4-Amino-2-methyl-5-phosphomethylpyrimidine in the cytosol. 4ahmmp c+atp c→4ampm c+adp c+h c (EC 2.7.1.49), encoded by WP_011097704.
- 4ampm c 4-Amino-2-methyl-5-phosphomethylpyrimidine + atp c ATP C10H12N5O13P3 → adp c ADP C10H12N5O10P2 + 2mahmp c 2-Methyl-4-amino-5-hydroxymethylpyrimidine diphosphate in the cytosol. 4ampm c+atp c→2mahmp c+adp c (EC 2.7.4.7), encoded by WP_011097704.
- cdpdhdecg c CDP-1,2-dihexadecanoylglycerol + glyc3p c Glycerol 3-phosphate → h c H+ + cmp c CMP C9H12N3O8P + pgp160 c Phosphatidylglycerophosphate (dihexadecanoyl, n-C16:0) in the cytosol. cdpdhdecg c+glyc3p c→cmp c+h c+pgp160 c (EC 2.7.8.5), encoded by WP_004088424.
- glyc3p c Glycerol 3-phosphate + q8 c Ubiquinone-8 → q8h2 c Ubiquinol-8 + dhap c Dihydroxyacetone phosphate in the cytosol. glyc3p c+q8 c→dhap c+q8h2 c, encoded by WP_004572951.
- glyc3p c Glycerol 3-phosphate + cdp12dgr1819Z160 c CDP-1-(11Z)-octadecenoyl,2-hexadecanoyl-sn-glycerol → h c H+ + cmp c CMP C9H12N3O8P + pgp1819Z160 c Phosphatidylglycerophosphate (1-(9Z)-octadecenoyl,2-hexadecanoyl, 18:1(9Z)/16:0) in the cytosol. glyc3p c+cdp12dgr1819Z160 c→cmp c+h c+pgp1819Z160 c, encoded by WP_004088424.
- h2o c H2O H2O + pgp1819Z160 c Phosphatidylglycerophosphate (1-(9Z)-octadecenoyl,2-hexadecanoyl, 18:1(9Z)/16:0) → pi c Phosphate + pg1819Z160 c Phosphatidylglycerol (1-(9Z)-octadecenoyl,2-hexadecanoyl, 18:1(9Z)/16:0) in the cytosol. h2o c+pgp1819Z160 c→pi c+pg1819Z160 c, no gene assigned.
- uacgam c UDP-N-acetyl-D-glucosamine + uagmda c Undecaprenyl-diphospho-N-acetylmuramoyl-L-alanyl-D-glutamyl-meso-2,6-diaminopimeloyl-D-alanyl-D-alanine → uaagmda c Undecaprenyl-diphospho-N-acetylmuramoyl-(N-acetylglucosamine)-L-ala-D-glu-meso-2,6-diaminopimeloyl-D-ala-D-ala + h c H+ + udp c UDP C9H11N2O12P2 in the cytosol. uacgam c+uagmda c→h c+uaagmda c+udp c (EC 2.4.1.227), encoded by WP_004090609.
- uaagmda c Undecaprenyl-diphospho-N-acetylmuramoyl-(N-acetylglucosamine)-L-ala-D-glu-meso-2,6-diaminopimeloyl-D-ala-D-ala → h c H+ + peptido EC c Peptidoglycan subunit of Escherichia coli + udcpdp c Undecaprenyl diphosphate in the cytosol. uaagmda c→h c+udcpdp c+peptido EC c, no gene assigned.
- uacgam c UDP-N-acetyl-D-glucosamine ⇌ uacgala_c_UDP N acetyl D galactosamine C17H25N3O17P2 in the cytosol. uacgam c⇌uacgala c (EC 5.1.3.2, 5.1.3.7), encoded by WP_011098060 or WP_004090024 or WP_004088816.
- ptth c Pantetheine + atp c ATP C10H12N5O13P3 → adp c ADP C10H12N5O10P2 + pan4p c Pantetheine 4'-phosphate + h c H+ in the cytosol. atp c+ptth c→adp c+h c+pan4p c (EC 2.7.1.33, 2.7.1.34), encoded by WP_011098228.
- xtp c XTP + h2o c H2O H2O → h c H+ + ppi c Diphosphate + xmp c Xanthosine 5'-phosphate in the cytosol. h2o c+xtp c→h c+ppi c+xmp c (EC 3.6.1.66), encoded by WP_011097995.
- h2o c H2O H2O + xmp c Xanthosine 5'-phosphate → pi c Phosphate + xtsn c Xanthosine in the cytosol. h2o c+xmp c→pi c+xtsn c (EC 3.1.3.5), encoded by WP_118853430.
- glu5pept c 5-l-glutamyl-peptide + smscys c Se-methylselenocysteine → gglusem c Gamma-gamma-se-methylselenocysteine + peptide_c_TRNA charged with amino acids for peptide synthesis in the cytosol. glu5pept c+smscys c→peptide c+gglusem c, encoded by WP_038231892.
- h2o c H2O H2O + gtp c GTP C10H12N5O14P3 → for c Formate + h c H+ + ahdt c 2-Amino-4-hydroxy-6-(erythro-1,2,3-trihydroxypropyl)dihydropteridine triphosphate in the cytosol. gtp c+h2o c→ahdt c+for c+h c (EC 3.5.4.16), encoded by WP_004090711.
- ahdt c 2-Amino-4-hydroxy-6-(erythro-1,2,3-trihydroxypropyl)dihydropteridine triphosphate + h2o c H2O H2O → h c H+ + ppi c Diphosphate + dhpmp c Dihydroneopterin monophosphate in the cytosol. ahdt c+h2o c→dhpmp c+h c+ppi c (EC 3.6.1.67), no gene assigned.
- h2o c H2O H2O + dhpmp c Dihydroneopterin monophosphate → pi c Phosphate + dhnpt c Dihydroneopterin in the cytosol. dhpmp c+h2o c→dhnpt c+pi c, no gene assigned.
- dhnpt c Dihydroneopterin ⇌ 2ahhmp c 2 Amino 4 hydroxy 6 hydroxymethyl 7 8 dihydropteridine C7H9N5O2 + gcald c Glycolaldehyde in the cytosol. dhnpt c⇌gcald c+2ahhmp c, encoded by WP_004085458.
- 2ahhmp c 2 Amino 4 hydroxy 6 hydroxymethyl 7 8 dihydropteridine C7H9N5O2 + atp c ATP C10H12N5O13P3 → amp c AMP C10H12N5O7P + h c H+ + 2ahhmd c 2 Amino 4 hydroxy 6 hydroxymethyl 7 8 dihydropteridine diphosphate C7H8N5O8P2 in the cytosol. atp c+2ahhmp c→amp c+h c+2ahhmd c, encoded by WP_004088581 or WP_004572863.
- atp c ATP C10H12N5O13P3 + h2o c H2O H2O → pi c Phosphate + adp c ADP C10H12N5O10P2 + h c H+ in the cytosol. atp c+h2o c→adp c+h c+pi c (EC 3.6.3.50, 3.6.3.51, 3.6.3.53, 3.6.3.54, 3.6.3.52, 3.6.1.15, 3.6.3.9, 3.6.3.8, 3.6.3.6, 3.6.3.7, 3.6.3.1, 3.6.3.5, 3.6.3.3, 3.6.3.4, 3.6.3.2, 3.6.3.10, 3.6.3.11, 3.6.3.12, 3.6.3.14, 3.6.3.15, 3.6.3.16, 3.6.3.17, 3.6.3.18, 3.6.3.19, 3.6.4.8, 3.6.4.7, 3.6.4.6, 3.6.4.5, 3.6.4.9, 3.6.3.20, 3.6.4.4, 3.6.3.21, 3.6.4.3, 3.6.3.22, 3.6.4.2, 3.6.4.1, 3.6.3.23, 3.6.3.24, 3.6.3.25, 3.6.3.26, 3.6.3.27, 3.6.3.28, 3.6.3.29, 3.6.3.31, 3.6.3.30, 3.6.3.32, 3.6.3.34, 3.6.3.33, 3.6.3.35, 3.6.3.36, 3.6.3.37, 3.6.3.38, 3.6.3.39, 3.6.1.8, 3.6.1.3, 3.6.3.40, 3.6.3.41, 3.6.4.10, 3.6.3.42, 3.6.3.43, 3.6.4.11, 3.6.1.5, 3.6.3.44, 3.6.4.12, 3.6.4.13, 3.6.3.46, 3.6.3.47, 3.6.3.48, 3.6.3.49), no gene assigned.
- asp L c L-Aspartate → fum c Fumarate + nh4 c Ammonium in the cytosol. asp L c→fum c+nh4 c (EC 4.3.1.1), encoded by WP_011098038.
- gdp c GDP C10H12N5O11P2 + atp c ATP C10H12N5O13P3 ⇌ adp c ADP C10H12N5O10P2 + gtp c GTP C10H12N5O14P3 in the cytosol. atp c+gdp c⇌adp c+gtp c (EC 2.7.4.6), encoded by WP_004089711.
- fe3 e Iron (Fe3+) [extracellular space] + 2 cit e Citrate [extracellular space] + atp c ATP C10H12N5O13P3 [cytosol] + h2o c H2O H2O [cytosol] → pi c Phosphate [cytosol] + adp c ADP C10H12N5O10P2 [cytosol] + h c H+ [cytosol] + fe3 c Iron (Fe3+) [cytosol] + 2 cit c Citrate [cytosol]. atp c+h2o c+2.0cit e+fe3 e→adp c+2.0cit c+fe3 c+h c+pi c, no gene assigned.
- h2o p H2O H2O + murein4p4p p Two linked disacharide tetrapeptide murein units (uncrosslinked, middle of chain) → ala D p D-Alanine + murein4p3p p Two linked disacharide tetrapeptide and tripeptide murein units (uncrosslinked, middle of chain) in the periplasm. h2o p+murein4p4p p→ala D p+murein4p3p p (EC 3.4.17.13), no gene assigned.
- murein4p3p p Two linked disacharide tetrapeptide and tripeptide murein units (uncrosslinked, middle of chain) + h2o p H2O H2O → ala D p D-Alanine + murein3p3p p Two linked disacharide tripeptide murein units (uncrosslinked, middle of chain) in the periplasm. h2o p+murein4p3p p→ala D p+murein3p3p p (EC 3.4.17.13), no gene assigned.
- duri c Deoxyuridine + atp c ATP C10H12N5O13P3 → adp c ADP C10H12N5O10P2 + h c H+ + dump c DUMP C9H11N2O8P in the cytosol. atp c+duri c→adp c+dump c+h c (EC 2.7.1.145, 2.7.1.21), no gene assigned.
- so4 c Sulfate + atp c ATP C10H12N5O13P3 + h2o c H2O H2O + gtp c GTP C10H12N5O14P3 → pi c Phosphate + gdp c GDP C10H12N5O11P2 + aps c Adenosine 5'-phosphosulfate + ppi c Diphosphate in the cytosol. atp c+gtp c+h2o c+so4 c→aps c+gdp c+pi c+ppi c (EC 2.7.7.4), no gene assigned.
- trnaasp c TRNA(Asp) + asp L c L-Aspartate + atp c ATP C10H12N5O13P3 → amp c AMP C10H12N5O7P + asptrna c L-Aspartyl-tRNA(Asp) + ppi c Diphosphate in the cytosol. asp L c+atp c+trnaasp c→amp c+asptrna c+ppi c (EC 6.1.1.12, 6.1.1.23), encoded by WP_004088294.
- cdpdhdecg c CDP-1,2-dihexadecanoylglycerol + ser L c L-Serine → ps160 c Phosphatidylserine (dihexadecanoyl, n-C16:0) + h c H+ + cmp c CMP C9H12N3O8P in the cytosol. cdpdhdecg c+ser L c→cmp c+h c+ps160 c (EC 2.7.8.8), encoded by WP_004090050.
- h2o c H2O H2O + gtp c GTP C10H12N5O14P3 → h c H+ + gmp c GMP C10H12N5O8P + ppi c Diphosphate in the cytosol. gtp c+h2o c→gmp c+h c+ppi c (EC 3.6.1.8, 3.6.1.9), encoded by WP_011097995.
- ppgpp c Guanosine 3',5'-bis(diphosphate) + h2o c H2O H2O → gdp c GDP C10H12N5O11P2 + ppi c Diphosphate in the cytosol. h2o c+ppgpp c→gdp c+ppi c (EC 3.1.7.2), encoded by WP_004090108.
- 2 n2ppn c 2-Nitropropane + o2 c O2 O2 → 2 h c H+ + 2 acetone c Acetone + 2 no2 c Nitrite in the cytosol. o2 c+2.0n2ppn c→2.0h c+2.0no2 c+2.0acetone c (EC 1.13.11.32, 1.13.12.16), encoded by WP_011098203.
- nmn c NMN C11H14N2O8P + h2o c H2O H2O → pi c Phosphate + rnam c N Ribosylnicotinamide C11H15N2O5 in the cytosol. h2o c+nmn c→pi c+rnam c (EC 3.1.3.5), encoded by WP_118853430.
- asp L c L-Aspartate + h2o c H2O H2O + o2 c O2 O2 → h2o2 c Hydrogen peroxide + oaa c Oxaloacetate + nh4 c Ammonium in the cytosol. asp L c+h2o c+o2 c→h2o2 c+nh4 c+oaa c (EC 1.4.3.16, 1.4.3.2), encoded by WP_004088215 or WP_004087672.
- trnaser c TRNA(Ser) + ser L c L-Serine + atp c ATP C10H12N5O13P3 → amp c AMP C10H12N5O7P + sertrna c L-Seryl-tRNA(Ser) + ppi c Diphosphate in the cytosol. atp c+ser L c+trnaser c→amp c+ppi c+sertrna c (EC 6.1.1.11), encoded by WP_004083792.
- 2pglyc c 2-Phosphoglycolate + h2o c H2O H2O → pi c Phosphate + glyclt c Glycolate C2H3O3 in the cytosol. 2pglyc c+h2o c→glyclt c+pi c (EC 3.1.3.18), encoded by WP_012337703.
- atp c ATP C10H12N5O13P3 → pi c Phosphate + adp c ADP C10H12N5O10P2 in the cytosol. atp c→adp c+pi c, encoded by WP_014607501.
- thr L c L-Threonine → 2obut c 2-Oxobutanoate + nh4 c Ammonium in the cytosol. thr L c→2obut c+nh4 c (EC 4.3.1.19), encoded by WP_004088203.
- amp c AMP C10H12N5O7P + h2o c H2O H2O → pi c Phosphate + adn c Adenosine in the cytosol. amp c+h2o c→adn c+pi c (EC 3.1.3.5), encoded by WP_118853430.
- 5prdmbz c N1-(5-Phospho-alpha-D-ribosyl)-5,6-dimethylbenzimidazole + h2o c H2O H2O → pi c Phosphate + rdmbzi c N1-(alpha-D-ribosyl)-5,6-dimethylbenzimidazole in the cytosol. 5prdmbz c+h2o c→pi c+rdmbzi c (EC 3.1.3.73), no gene assigned.
- dopa c Dopamine + co2 c CO2 CO2 ⇌ dhi562 c Dhi562 in the cytosol. co2 c+dopa c⇌dhi562 c, no gene assigned.
- atp c ATP C10H12N5O13P3 + h2o c H2O H2O + selmeth c Selenomethionine → pi c Phosphate + seasmet c Se-Adenosylselenomethionine + ppi c Diphosphate in the cytosol. atp c+h2o c+selmeth c→pi c+ppi c+seasmet c (EC 2.5.1.6), encoded by WP_010892935.
- chla soret exc c Excited chlorophyll A, Soret band (short wavelength) → 0.315 chla qy1 exc c Photosystem I excited chlorophyll A, Qy band (long wavelength) + 0.65 pho loss c Photon energy loss (heat/fluorescence) + 0.035 chla qy2 exc c Photosystem II excited chlorophyll A, Qy band (long wavelength) + 0.65 cholphya c Chlorophyll a in the cytosol. chla soret exc c→0.65cholphya c+0.315chla qy1 exc c+0.65pho loss c+0.035chla qy2 exc c, no gene assigned.
- chla qy2 exc c Photosystem II excited chlorophyll A, Qy band (long wavelength) → 0.9 chla qy1 exc c Photosystem I excited chlorophyll A, Qy band (long wavelength) + 0.1 pho loss c Photon energy loss (heat/fluorescence) + 0.1 cholphya c Chlorophyll a in the cytosol. chla qy2 exc c→0.1cholphya c+0.9chla qy1 exc c+0.1pho loss c, no gene assigned.
- bcaro exc c Excited beta-carotene + 0.75 cholphya c Chlorophyll a → 0.75 chla qy1 exc c Photosystem I excited chlorophyll A, Qy band (long wavelength) + 0.25 pho loss c Photon energy loss (heat/fluorescence) + caro c Beta-Carotene in the cytosol. 0.75cholphya c+bcaro exc c→caro c+0.75chla qy1 exc c+0.25pho loss c, no gene assigned.
- allocy exc c Excited allocyanobilin (phycobilisome core) + 0.95 cholphya c Chlorophyll a → 0.05 pho loss c Photon energy loss (heat/fluorescence) + 0.95 chla qy2 exc c Photosystem II excited chlorophyll A, Qy band (long wavelength) + allocy c Allocyanobilin (phycobilisome core) in the cytosol. 0.95cholphya c+allocy exc c→allocy c+0.05pho loss c+0.95chla qy2 exc c, no gene assigned.
- 2 3hanthrn c 3 Hydroxyanthranilate C7H7NO3 + 2 o2 c O2 O2 → 2 h2o2 c Hydrogen peroxide + cvn c Cinnavalinante in the cytosol. 2.0o2 c+2.03hanthrn c→2.0h2o2 c+cvn c, encoded by WP_011097776.
- 2 pg HP c Phosphatidylglycerol Hp specific ⇌ glyc c Glycerol + clpn HP c Cardiolipin (Hpylori) in the cytosol. 2.0pg HP c⇌glyc c+clpn HP c, no gene assigned.
- glyc c Glycerol + atp c ATP C10H12N5O13P3 → adp c ADP C10H12N5O10P2 + h c H+ + glyc3p c Glycerol 3-phosphate in the cytosol. atp c+glyc c→adp c+glyc3p c+h c (EC 2.7.1.30), encoded by WP_004089511.
- tre6p c Alpha,alpha'-Trehalose 6-phosphate + h2o c H2O H2O → glc D c D-Glucose + g6p c D-Glucose 6-phosphate in the cytosol. h2o c+tre6p c→g6p c+glc D c (EC 3.2.1.122, 3.2.1.93), no gene assigned.
- g6p c D-Glucose 6-phosphate → g6p B c Beta D glucose 6 phosphate C6H11O9P in the cytosol. g6p c→g6p B c (EC 5.3.1.9, 5.1.3.15), encoded by WP_011098118.
- g1p c D-Glucose 1-phosphate ⇌ g6p c D-Glucose 6-phosphate in the cytosol. g1p c⇌g6p c (EC 5.4.2.8, 5.4.2.5, 5.4.2.2), encoded by WP_049767183 or WP_004085832 or WP_004089215.
- glc D c D-Glucose + atp c ATP C10H12N5O13P3 → adp c ADP C10H12N5O10P2 + h c H+ + g6p c D-Glucose 6-phosphate in the cytosol. atp c+glc D c→adp c+g6p c+h c (EC 2.7.1.2, 2.7.1.1), encoded by WP_012382458 or WP_011098041.
- ncam c Nicotinamide + h2o c H2O H2O → nac c Nicotinate + nh4 c Ammonium in the cytosol. h2o c+ncam c→nac c+nh4 c (EC 3.5.1.19), encoded by WP_011098169.
- 2oph c 2-Octaprenylphenol + 0.5 o2 c O2 O2 → 2ohph c 2-Octaprenyl-6-hydroxyphenol in the cytosol. 2oph c+0.5o2 c→2ohph c, encoded by WP_011098109.
- zeax exc c Zeaxanthin (excited) → zeax c Zeaxanthin + pho loss c Photon energy loss (heat/fluorescence) in the cytosol. zeax exc c→zeax c+pho loss c, no gene assigned.
- man1p c D-Mannose 1-phosphate ⇌ man6p c D-Mannose 6-phosphate in the cytosol. man1p c⇌man6p c (EC 5.4.2.8), encoded by WP_049767183 or WP_004085832 or WP_004089215.
- gal c D-Galactose + atp c ATP C10H12N5O13P3 → adp c ADP C10H12N5O10P2 + h c H+ + gal1p c Alpha-D-Galactose 1-phosphate in the cytosol. atp c+gal c→adp c+gal1p c+h c (EC 2.7.1.6), no gene assigned.
- asp L c L-Aspartate + o2 c O2 O2 → h2o2 c Hydrogen peroxide + h c H+ + iasp c Iminoaspartate in the cytosol. asp L c+o2 c→h c+h2o2 c+iasp c (EC 1.4.3.16), encoded by WP_004088215 or WP_004087672.
- 3 h2o c H2O H2O + gtp c GTP C10H12N5O14P3 → for c Formate + 2 h c H+ + ppi c Diphosphate + 25dhpp c 2 5 Diamino 6 hydroxy 4 5 phosphoribosylamino pyrimidine C9H14N5O8P in the cytosol. gtp c+3.0h2o c→for c+2.0h c+ppi c+25dhpp c, encoded by WP_012382757.
- acser c O-Acetyl-L-serine + tsul c Thiosulfate → ac c Acetate + scys L c S-Sulfo-L-cysteine in the cytosol. acser c+tsul c→ac c+scys L c (EC 2.5.1.47), encoded by WP_004090730.
- selcyst c Selenocystathionine + h2o c H2O H2O → selhcys c Selenohomocysteine + h c H+ + pyr c Pyruvate + nh4 c Ammonium in the cytosol. h2o c+selcyst c→h c+nh4 c+pyr c+selhcys c (EC 4.4.1.8), encoded by WP_042466345.
- chtbs c N,N'-diacetylchitobiose + h2o c H2O H2O → 2 acgam c N-Acetyl-D-glucosamine in the cytosol. h2o c+chtbs c→2.0acgam c (EC 3.2.1.52), encoded by WP_004088857.
- Largn c L-Arogenate → co2 c CO2 CO2 + phe L c L-Phenylalanine + h2o c H2O H2O in the cytosol. Largn c→co2 c+h2o c+phe L c (EC 4.2.1.91, 4.2.1.51), encoded by WP_004090404.
- trnaphe c TRNA(Phe) + phe L c L-Phenylalanine + atp c ATP C10H12N5O13P3 → amp c AMP C10H12N5O7P + phetrna c L-Phenylalanyl-tRNA(Phe) + ppi c Diphosphate in the cytosol. atp c+phe L c+trnaphe c→amp c+phetrna c+ppi c (EC 6.1.1.20), encoded by WP_011097819 and WP_004087907.
- sl26da c N-Succinyl-LL-2,6-diaminoheptanedioate + h2o c H2O H2O → 26dap LL c LL-2,6-Diaminoheptanedioate + succ c Succinate in the cytosol. h2o c+sl26da c→26dap LL c+succ c (EC 3.5.1.18), encoded by WP_004090456.
- 26dap LL c LL-2,6-Diaminoheptanedioate ⇌ 26dap M c Meso-2,6-Diaminoheptanedioate in the cytosol. 26dap LL c⇌26dap M c (EC 5.1.1.7), encoded by WP_004087571.
- 23dhmb c (R)-2,3-Dihydroxy-3-methylbutanoate → 3mob c 3-Methyl-2-oxobutanoate + h2o c H2O H2O in the cytosol. 23dhmb c→3mob c+h2o c (EC 4.2.1.9), encoded by WP_004089938 or WP_004084687.
- glu5pept c 5-l-glutamyl-peptide + taur c Taurine C2H7NO3S → glu5t c 5-l-glutamyl-taurine + peptide_c_TRNA charged with amino acids for peptide synthesis in the cytosol. taur c+glu5pept c→peptide c+glu5t c, encoded by WP_038231892.
- pyam5p c Pyridoxamine 5'-phosphate + h2o c H2O H2O + o2 c O2 O2 → h2o2 c Hydrogen peroxide + pydx5p c Pyridoxal 5'-phosphate + nh4 c Ammonium in the cytosol. h2o c+o2 c+pyam5p c→h2o2 c+nh4 c+pydx5p c (EC 1.4.3.5), encoded by WP_004090977.
- trnaval c TRNA(Val) + val L c L-Valine + atp c ATP C10H12N5O13P3 → amp c AMP C10H12N5O7P + valtrna c L-Valyl-tRNA(Val) + ppi c Diphosphate in the cytosol. atp c+trnaval c+val L c→amp c+ppi c+valtrna c (EC 6.1.1.9), encoded by WP_004089675.
- r1p c Alpha-D-Ribose 1-phosphate ⇌ r5p c Alpha-D-Ribose 5-phosphate in the cytosol. r1p c⇌r5p c (EC 5.4.2.7, 5.4.2.2), encoded by WP_049767183 or WP_004085832 or WP_004089215.
- r5p c Alpha-D-Ribose 5-phosphate ⇌ ru5p D c D-Ribulose 5-phosphate in the cytosol. r5p c⇌ru5p D c (EC 5.3.1.6), encoded by WP_011098371.
- ru5p D c D-Ribulose 5-phosphate ⇌ ara5p c D-Arabinose 5-phosphate in the cytosol. ru5p D c⇌ara5p c (EC 5.3.1.13), encoded by WP_004089192.
- ru5p D c D-Ribulose 5-phosphate → for c Formate + h c H+ + db4p c 3,4-dihydroxy-2-butanone 4-phosphate in the cytosol. ru5p D c→db4p c+for c+h c (EC 4.1.99.12), encoded by WP_012382757.
- ru5p D c D-Ribulose 5-phosphate ⇌ xu5p D c D-Xylulose 5-phosphate in the cytosol. ru5p D c⇌xu5p D c (EC 5.1.3.1), encoded by WP_172632659.
- hom L c L-Homoserine + atp c ATP C10H12N5O13P3 → adp c ADP C10H12N5O10P2 + h c H+ + phom c O-Phospho-L-homoserine in the cytosol. atp c+hom L c→adp c+h c+phom c (EC 2.7.1.39), encoded by WP_011097509.
- ptcys c N-Pantothenoylcysteine + atp c ATP C10H12N5O13P3 → adp c ADP C10H12N5O10P2 + h c H+ + 4ppcys c N-((R)-4-Phosphopantothenoyl)-L-cysteine in the cytosol. atp c+ptcys c→4ppcys c+adp c+h c (EC 2.7.1.33), encoded by WP_011098228.
- 2pg c D-Glycerate 2-phosphate ⇌ 3pg c 3-Phospho-D-glycerate in the cytosol. 2pg c⇌3pg c (EC 5.4.2.1, 5.4.2.12, 5.4.2.11), encoded by WP_004089770.
- murein5p5p5p p Three linked disacharide pentapeptide murein units (uncrosslinked, middle of chain) → 2 ala D p D-Alanine + murein5px4px4p p Three disacharide linked murein units (pentapeptide crosslinked tetrapeptide (A2pm->D-ala) tetrapeptide corsslinked tetrapeptide (A2pm->D-ala)) (middle of chain) in the periplasm. murein5p5p5p p→2.0ala D p+murein5px4px4p p, encoded by WP_011097671 or WP_004087780.
- mi3p D c 1D-myo-Inositol 3-phosphate + h2o c H2O H2O → pi c Phosphate + inost c Myo-Inositol in the cytosol. h2o c+mi3p D c→inost c+pi c (EC 3.1.3.25), encoded by WP_004572927.
- 5mtr c 5-Methylthio-D-ribose + atp c ATP C10H12N5O13P3 → adp c ADP C10H12N5O10P2 + h c H+ + 5mdr1p c 5-Methylthio-5-deoxy-D-ribose 1-phosphate in the cytosol. 5mtr c+atp c→adp c+h c+5mdr1p c (EC 2.7.1.100), no gene assigned.
- trnalys c TRNA(Lys) + lys L c L-Lysine + atp c ATP C10H12N5O13P3 → amp c AMP C10H12N5O7P + ppi c Diphosphate + lystrna c L-Lysine-tRNA (Lys) in the cytosol. atp c+lys L c+trnalys c→amp c+lystrna c+ppi c (EC 6.1.1.6), encoded by WP_012382731 or WP_011097556.
- acser c O-Acetyl-L-serine + seln c Selenide → ac c Acetate + 2 h c H+ + selcys c Selenocysteine in the cytosol. acser c+seln c→ac c+2.0h c+selcys c (EC 2.5.1.47), encoded by WP_004090730.
- murein5p5p p Two linked disacharide pentapeptide murein units (uncrosslinked, middle of chain) → ala D p D-Alanine + murein5px4p p Two disacharide linked murein units, pentapeptide crosslinked tetrapeptide (A2pm->D-ala) (middle of chain) in the periplasm. murein5p5p p→ala D p+murein5px4p p, encoded by WP_011097671 or WP_004087780.
- murein5px4p p Two disacharide linked murein units, pentapeptide crosslinked tetrapeptide (A2pm->D-ala) (middle of chain) + h2o p H2O H2O → alaala p D-Alanyl-D-alanine + murein3px4p p Two disacharide linked murein units, tripeptide crosslinked tetrapeptide (A2pm->D-ala) (middle of chain) in the periplasm. h2o p+murein5px4p p→alaala p+murein3px4p p (EC 3.4.17.13), no gene assigned.
- dcmp c DCMP C9H12N3O7P + h2o c H2O H2O → pi c Phosphate + dcyt c Deoxycytidine in the cytosol. dcmp c+h2o c→dcyt c+pi c (EC 3.1.3.5, 3.1.3.89), encoded by WP_118853430.
- no c Nitric oxide + o2s c Superoxide anion → no3 c Nitrate in the cytosol. no c+o2s c→no3 c, no gene assigned.
- 3hbcoa R c (R)-3-Hydroxybutyryl-CoA ⇌ b2coa c Crotonoyl-CoA + h2o c H2O H2O in the cytosol. 3hbcoa R c⇌b2coa c+h2o c (EC 4.2.1.55), encoded by WP_011097867.
- preq1 c 7-aminomethyl-7-deazaguanine → preqtrna c 7-aminomethyl-7-deazaguaninyl tRNA in the cytosol. preq1 c→preqtrna c, encoded by WP_004090506.
- lac L c L-Lactate ⇌ lac D c D-Lactate in the cytosol. lac L c⇌lac D c (EC 5.1.2.1), no gene assigned.
- h2o c H2O H2O + ap4a c P1,P4-Bis(5'-adenosyl) tetraphosphate → 2 adp c ADP C10H12N5O10P2 + 2 h c H+ in the cytosol. ap4a c+h2o c→2.0adp c+2.0h c (EC 3.6.1.41), encoded by WP_004089022.
- amp c AMP C10H12N5O7P + atp c ATP C10H12N5O13P3 ⇌ 2 adp c ADP C10H12N5O10P2 in the cytosol. amp c+atp c⇌2.0adp c (EC 2.7.4.3), encoded by WP_004089324.
- atp c ATP C10H12N5O13P3 + gtp c GTP C10H12N5O14P3 → amp c AMP C10H12N5O7P + gdptp c Guanosine 3'-diphosphate 5'-triphosphate + h c H+ in the cytosol. atp c+gtp c→amp c+gdptp c+h c (EC 2.7.6.5), encoded by WP_004089406 or WP_004090108.
- murein5p5p p Two linked disacharide pentapeptide murein units (uncrosslinked, middle of chain) → alaala p D-Alanyl-D-alanine + murein5px3p p Two disacharide linked murein units, pentapeptide corsslinked tripeptide (A2pm->A2pm) (middle of chain) in the periplasm. murein5p5p p→alaala p+murein5px3p p, encoded by WP_011097671 or WP_004087780.
- adphep DD c ADP-D-glycero-D-manno-heptose → adphep LD c ADP-L-glycero-D-manno-heptose in the cytosol. adphep DD c→adphep LD c (EC 5.1.3.20), encoded by WP_004090024.
- adphep LD c ADP-L-glycero-D-manno-heptose + atp c ATP C10H12N5O13P3 → adp c ADP C10H12N5O10P2 + h c H+ + adphep7p LD c ADP-L-glycero-D-manno-heptose-7-phosphate in the cytosol. adphep LD c+atp c→adp c+h c+adphep7p LD c, no gene assigned.
- 3hivcoa c 3-Hydroxyisovaleryl-CoA ⇌ h2o c H2O H2O + 3mb2coa c 3-Methylbut-2-enoyl-CoA in the cytosol. 3hivcoa c⇌h2o c+3mb2coa c, no gene assigned.
- dhptd c 4,5-dihydroxy-2,3-pentanedione → hmfurn c 4-hydroxy-5-methyl-3(2H)-furanone + h2o c H2O H2O in the cytosol. dhptd c→h2o c+hmfurn c, no gene assigned.
- cdpglc c CDP-glucose → cdp4dh6doglc c CDP-4-dehydro-6-deoxy-D-glucose + h2o c H2O H2O in the cytosol. cdpglc c→h2o c+cdp4dh6doglc c (EC 4.2.1.45), encoded by WP_011098060.
- murein5p5p p Two linked disacharide pentapeptide murein units (uncrosslinked, middle of chain) + h2o p H2O H2O → murein5p3p p Two linked disacharide pentapeptide and tripeptide murein units (uncrosslinked, middle of chain) + alaala p D-Alanyl-D-alanine in the periplasm. h2o p+murein5p5p p→alaala p+murein5p3p p (EC 3.4.17.13), no gene assigned.
- damp c DAMP C10H12N5O6P + h2o c H2O H2O → pi c Phosphate + dad 2 c Deoxyadenosine in the cytosol. damp c+h2o c→dad 2 c+pi c (EC 3.1.3.5, 3.1.3.89), encoded by WP_118853430.
- cysi L c L Cystine C6H12N2O4S2 + h2o c H2O H2O → thcys c Thiocysteine + pyr c Pyruvate + nh4 c Ammonium in the cytosol. h2o c+cysi L c→nh4 c+pyr c+thcys c (EC 4.4.1.8, 4.4.1.1), encoded by WP_042466345.
- thr L c L-Threonine + atp c ATP C10H12N5O13P3 + trnathr c TRNA(Thr) → amp c AMP C10H12N5O7P + ppi c Diphosphate + thrtrna c L-Threonyl-tRNA(Thr) in the cytosol. atp c+thr L c+trnathr c→amp c+ppi c+thrtrna c (EC 6.1.1.3), encoded by WP_157998265.
- 3hbutACP c (R)-3-Hydroxybutanoyl-[acyl-carrier protein] ⇌ but2eACP c But-2-enoyl-[acyl-carrier protein] + h2o c H2O H2O in the cytosol. 3hbutACP c⇌but2eACP c+h2o c, encoded by WP_004090967.
- ser L c L-Serine → pyr c Pyruvate + nh4 c Ammonium in the cytosol. ser L c→nh4 c+pyr c (EC 4.3.1.15, 4.3.1.19, 4.3.1.17), encoded by WP_004088203.
- seahcys c Se-Adenosylselenohomocysteine + h2o c H2O H2O → selhcys c Selenohomocysteine + adn c Adenosine in the cytosol. h2o c+seahcys c→adn c+selhcys c (EC 3.3.1.1), no gene assigned.
- leu L c L-Leucine + trnaleu c TRNA(Leu) + atp c ATP C10H12N5O13P3 → amp c AMP C10H12N5O7P + leutrna c L-Leucyl-tRNA(Leu) + ppi c Diphosphate in the cytosol. atp c+leu L c+trnaleu c→amp c+leutrna c+ppi c (EC 6.1.1.4), encoded by WP_004572807.
- prbatp c 1-(5-Phosphoribosyl)-ATP + h2o c H2O H2O → h c H+ + prbamp c 1-(5-Phosphoribosyl)-AMP + ppi c Diphosphate in the cytosol. h2o c+prbatp c→h c+ppi c+prbamp c (EC 3.6.1.31), encoded by WP_011098232.
- prbamp c 1-(5-Phosphoribosyl)-AMP + h2o c H2O H2O → prfp c 1-(5-Phosphoribosyl)-5-[(5-phosphoribosylamino)methylideneamino]imidazole-4-carboxamide in the cytosol. h2o c+prbamp c→prfp c (EC 3.5.4.19), encoded by WP_011098232.
- prfp c 1-(5-Phosphoribosyl)-5-[(5-phosphoribosylamino)methylideneamino]imidazole-4-carboxamide ⇌ prlp c 5-[(5-phospho-1-deoxyribulos-1-ylamino)methylideneamino]-1-(5-phosphoribosyl)imidazole-4-carboxamide in the cytosol. prfp c⇌prlp c (EC 5.3.1.16), encoded by WP_004089217 or WP_014607601.
- lgt S c (R)-S-Lactoylglutathione + h2o c H2O H2O → h c H+ + lac D c D-Lactate + gthrd c Reduced glutathione in the cytosol. h2o c+lgt S c→gthrd c+h c+lac D c (EC 3.1.2.6), encoded by WP_004088475.
- tg160 c Triacylglycerol → 0.281 hexadecacid c Hexadecanoic acid + 0.192 hexedecacid c Hexadecenoic acid + 0.003 tetdecacid c Tetradecanoic acid + 12dgr160 c 1,2-Diacyl-sn-glycerol (dihexadecanoyl, n-C16:0) + 0.015 decacid c Decanoic acid + 0.048 dodecacid c Dodecanoic acid + 0.003 pendecacid c Pentadecanoic acid + 0.017 hepadecacid c Heptadecanoic acid + 0.016 hepedecacid c Heptadecenoic acid + 0.008 octadecacid c Octadecanoic acid + 0.375 octedecacid c Octadecenoic acid + 0.041 bhdodec c Beta hydroxy dodecanoic acid in the cytosol. tg160 c→12dgr160 c+0.015decacid c+0.048dodecacid c+0.003tetdecacid c+0.003pendecacid c+0.281hexadecacid c+0.192hexedecacid c+0.017hepadecacid c+0.016hepedecacid c+0.008octadecacid c+0.375octedecacid c+0.041bhdodec c, encoded by WP_004572836.
- 12dgr160 c 1,2-Diacyl-sn-glycerol (dihexadecanoyl, n-C16:0) + atp c ATP C10H12N5O13P3 → adp c ADP C10H12N5O10P2 + h c H+ + pa160 c 1,2-dihexadecanoyl-sn-glycerol 3-phosphate in the cytosol. 12dgr160 c+atp c→adp c+h c+pa160 c (EC 2.7.1.107), encoded by WP_004088180.
- 12dgr160 c 1,2-Diacyl-sn-glycerol (dihexadecanoyl, n-C16:0) → 0.281 hexadecacid c Hexadecanoic acid + 0.192 hexedecacid c Hexadecenoic acid + 0.003 tetdecacid c Tetradecanoic acid + ag160 c Acylglycerol + 0.015 decacid c Decanoic acid + 0.048 dodecacid c Dodecanoic acid + 0.003 pendecacid c Pentadecanoic acid + 0.017 hepadecacid c Heptadecanoic acid + 0.016 hepedecacid c Heptadecenoic acid + 0.008 octadecacid c Octadecanoic acid + 0.375 octedecacid c Octadecenoic acid + 0.041 bhdodec c Beta hydroxy dodecanoic acid in the cytosol. 12dgr160 c→0.015decacid c+0.048dodecacid c+0.003tetdecacid c+0.003pendecacid c+0.281hexadecacid c+0.192hexedecacid c+0.017hepadecacid c+0.016hepedecacid c+0.008octadecacid c+0.375octedecacid c+0.041bhdodec c+ag160 c, encoded by WP_004572836.
- fru c D-Fructose + atp c ATP C10H12N5O13P3 → adp c ADP C10H12N5O10P2 + h c H+ + f6p c D-Fructose 6-phosphate in the cytosol. atp c+fru c→adp c+f6p c+h c (EC 2.7.1.1, 2.7.1.4), encoded by WP_004083608.
- anhm c 1,6-anhydrous-N-Acetylmuramate + atp c ATP C10H12N5O13P3 + h2o c H2O H2O → adp c ADP C10H12N5O10P2 + h c H+ + acmum6p c N-acetylmuramate 6-phosphate in the cytosol. anhm c+atp c+h2o c→acmum6p c+adp c+h c, encoded by WP_011097864.
- 4mlacac c 4 Maleylacetoacetate C8H6O6 → 4fumacac c 4 Fumarylacetoacetate C8H6O6 in the cytosol. 4mlacac c→4fumacac c (EC 5.2.1.2), encoded by WP_012382543.
- paps c 3'-Phosphoadenylyl sulfate + h2o c H2O H2O → pi c Phosphate + aps c Adenosine 5'-phosphosulfate in the cytosol. h2o c+paps c→aps c+pi c (EC 3.1.3.7), encoded by WP_011098105.
- udcpp c Undecaprenyl phosphate + ugmda c UDP-N-acetylmuramoyl-L-alanyl-D-glutamyl-meso-2,6-diaminopimeloyl-D-alanyl-D-alanine → uagmda c Undecaprenyl-diphospho-N-acetylmuramoyl-L-alanyl-D-glutamyl-meso-2,6-diaminopimeloyl-D-alanyl-D-alanine + ump c UMP C9H11N2O9P in the cytosol. udcpp c+ugmda c→uagmda c+ump c (EC 2.7.8.13), encoded by WP_011098240.
- lipidX2 c 2,3-Bis(3-hydroxyhexadecanoyl)-beta-D-glucosaminyl 1-phosphate + u23ga2 c UDP-2,3-bis(3-hydroxyhexadecanoyl)glucosamine → h c H+ + udp c UDP C9H11N2O12P2 + lipidAds2 c Lipid A Disaccharide (cyanobacterial) in the cytosol. lipidX2 c+u23ga2 c→h c+udp c+lipidAds2 c, encoded by WP_165804213.
- ps2d1 exc um Damaged PSII D1 protein [thylakoid membrane] + 360 atp c ATP C10H12N5O13P3 [cytosol] + 1080 h2o c H2O H2O [cytosol] + 720 gtp c GTP C10H12N5O14P3 [cytosol] → 1080 pi c Phosphate [cytosol] + 360 adp c ADP C10H12N5O10P2 [cytosol] + 720 gdp c GDP C10H12N5O11P2 [cytosol] + 1080 h c H+ [cytosol] + ps2d1 um PSII D1 protein [thylakoid membrane]. 360.0atp c+720.0gtp c+1080.0h2o c+ps2d1 exc um→360.0adp c+720.0gdp c+1080.0h c+1080.0pi c+ps2d1 um, no gene assigned.
- p680 exc um PSII reaction center P680, excited + 0.01 ps2d1 um PSII D1 protein → 0.01 ps2d1 exc um Damaged PSII D1 protein + p680 um PSII reaction center P680 in the thylakoid membrane. p680 exc um+0.01ps2d1 um→p680 um+0.01ps2d1 exc um, no gene assigned.
- dhor S c (S)-Dihydroorotate + q8 c Ubiquinone-8 → q8h2 c Ubiquinol-8 + orot c Orotate C5H3N2O4 in the cytosol. dhor S c+q8 c→orot c+q8h2 c, encoded by WP_004084759.
- h2o c H2O H2O + u23ga2 c UDP-2,3-bis(3-hydroxyhexadecanoyl)glucosamine → 2 h c H+ + lipidX2 c 2,3-Bis(3-hydroxyhexadecanoyl)-beta-D-glucosaminyl 1-phosphate + ump c UMP C9H11N2O9P in the cytosol. h2o c+u23ga2 c→2.0h c+ump c+lipidX2 c, no gene assigned.
- 2oxoadp c 2 Oxoadipate C6H6O5 + lpam_c_Lipoamide C8H15NOS2 → co2 c CO2 CO2 + S gtrdhdlp c S-Glutaryldihydrolipoamide in the cytosol. 2oxoadp c+lpam c→co2 c+S gtrdhdlp c, encoded by WP_004088818.
- pnto R c (R)-Pantothenate + atp c ATP C10H12N5O13P3 → adp c ADP C10H12N5O10P2 + h c H+ + 4ppan c D-4'-Phosphopantothenate in the cytosol. atp c+pnto R c→4ppan c+adp c+h c (EC 2.7.1.33), encoded by WP_011098228.
- 4 ppbng c Porphobilinogen + h2o c H2O H2O → hmbil c Hydroxymethylbilane + 4 nh4 c Ammonium in the cytosol. h2o c+4.0ppbng c→hmbil c+4.0nh4 c (EC 4.3.1.8, 2.5.1.61), encoded by WP_011097580.